One subsystem of Gemmata_massiliana (AuReMe/HoloInteract), a genome-scale metabolic model of Gemmata massiliana: 3 reactions and 2 genes.

1. nicotinate-nucleotide adenylyltransferase
   β-nicotinate D-ribonucleotide + ATP + H+ -> nicotinate adenine dinucleotide + diphosphate  (cytosol)
   Genes: SOIL9_RS25885

2. NAD+ synthase (glutamine-hydrolyzing)
   ATP + nicotinate adenine dinucleotide + L-glutamine + H2O -> H+ + L-glutamate + AMP + diphosphate + NAD+  (cytosol)
   Genes: SOIL9_RS35465

3. NAD(+) synthase
   ammonium + ATP + nicotinate adenine dinucleotide -> H+ + AMP + diphosphate + NAD+  (cytosol)
   Genes: SOIL9_RS35465

Subsystem: NAD salvage pathway I (PNC VI cycle)